A KEGG organism pathway
Organism: Streptococcus agalactiae ILRI005 (Prokaryotes > Bacteria > Bacilli > Streptococcus)
Genes are placed on KEGG's reference pathway by orthology. The organism may not use every step.

## Reactions
  Catechol => 2-Hydroxymuconate semialdehyde. Catechol + Oxygen <=> 2-Hydroxymuconate semialdehyde (R00816, EC 1.13.11.2). Catalysed by catechol 2,3-dioxygenase: MSA_21360.
  2-Hydroxymuconate <=> gamma-Oxalocrotonate (R03966, EC 5.3.2.6). Catalysed by 4-oxalocrotonate tautomerase: 4-oxalocrotonate tautomerase (MSA_11980).
  (S)-3-Hydroxybutanoyl-CoA => Acetoacetyl-CoA. (S)-3-Hydroxybutanoyl-CoA + NADP+ <=> Acetoacetyl-CoA + NADPH + H+ (R01976, EC 1.1.1.157). Catalysed by 3-hydroxybutyryl-CoA dehydrogenase: 3-hydroxybutyryl-CoA dehydrogenase (MSA_17980).
  Acetoacetyl-CoA => Acetyl-CoA. 2 Acetyl-CoA <=> CoA + Acetoacetyl-CoA (R00238, EC 2.3.1.9). Catalysed by acetyl-CoA C-acetyltransferase: MSA_5710.
  3-Sulfocatechol => 2-Hydroxymuconate. 3-Sulfocatechol + Oxygen + H2O <=> 2-Hydroxymuconate + Sulfite (R07795, EC 1.13.11.2). Catalysed by catechol 2,3-dioxygenase: MSA_21360.

The pathway described above: Benzoate degradation - Streptococcus agalactiae ILRI005
KEGG pathway sagi00362
Class: Metabolism > Xenobiotics biodegradation and metabolism
